workspaceSIIIKEstillAddingMetsAndMBs12thSep (franciscozorrilla/Chalmers-iGEM2018): Pyruvate metabolism
Organism: an organism or community that the file does not name
36 reactions and 56 genes.

- (S)-lactate + 2 ferricytochrome c -> 2 ferrocytochrome c + pyruvate in the system. (S)-lactate:ferricytochrome-c 2-oxidoreductase (EC 1.1.2.3), encoded by (KQC44278.1 and KQC41721.1) or KQC42934.1. Included by getModelFromHomology
- ATP + bicarbonate + pyruvate -> ADP + H+ + oxaloacetate + phosphate in the system. pyruvate carboxylase (EC 6.4.1.1), encoded by KQC43932.1 or KQC45608.1 or KQC45617.1. Included by getModelFromHomology
- (S)-malate + NAD <-> H+ + NADH + oxaloacetate in the system. malate dehydrogenase (EC 1.1.1.37), encoded by KQC41252.1 or KQC42707.1 or KQC45029.1. Included by getModelFromHomology
- ATP + oxaloacetate -> ADP + carbon dioxide + phosphoenolpyruvate in the system. phosphoenolpyruvate carboxykinase (EC 4.1.1.49), encoded by KQC42537.1. Included by getModelFromHomology
- ADP + H+ + phosphoenolpyruvate -> ATP + pyruvate in the system. pyruvate kinase (EC 2.7.1.40), encoded by KQC40835.1 or KQC45720.1. Included by getModelFromHomology
- coenzyme A + NAD + pyruvate -> acetyl-CoA + carbon dioxide + NADH in the system. pyruvate dehydrogenase (EC 1.2.4.1, 1.8.1.4, 2.3.1.12), encoded by (KQC45619.1 and KQC44219.1 and KQC40606.1) or (KQC44174.1 and KQC43707.1 and KQC41416.1). Included by getModelFromHomology
- 3-methyl-2-oxobutanoate + acetyl-CoA + H2O -> 2-isopropylmalate + coenzyme A + H+ in the system. 2-isopropylmalate synthase (EC 2.3.3.13), encoded by KQC41047.1 or KQC41447.1. Included by getModelFromHomology
- 2 acetyl-CoA -> acetoacetyl-CoA + coenzyme A in the system. acetyl-CoA C-acetyltransferase (EC 2.3.1.9), encoded by KQC40596.1. Included by getModelFromHomology
- acetyl-CoA + ATP + bicarbonate -> ADP + H+ + malonyl-CoA + phosphate in the system. acetyl-Coa carboxylase (EC 6.3.4.14, 6.4.1.2), encoded by (KQC45092.1 and KQC41338.1) or KQC41338.1 or KQC41957.1. Included by getModelFromHomology
- acetyl-CoA + H2O -> acetate + coenzyme A + H+ in the system. acetyl-CoA hydrolase (EC 3.1.2.1), encoded by KQC45405.1. Included by getModelFromHomology
- acetate + ATP + coenzyme A -> acetyl-CoA + AMP + diphosphate in the system. acetyl-CoA synthetase (EC 6.2.1.1), encoded by KQC42271.1 or KQC45706.1. Included by getModelFromHomology
- 2-oxoglutarate + acetyl-CoA + H2O -> coenzyme A + H+ + homocitrate in the system. homocitrate synthase (EC 2.3.3.14), encoded by KQC45082.1 or KQC45128.1. Included by getModelFromHomology
- acetyl-CoA + glyoxylate + H2O -> (S)-malate + coenzyme A + H+ in the system. malate synthase (EC 2.3.3.9), encoded by KQC41457.1 or KQC43180.1. Included by getModelFromHomology
- fumarate + H2O <-> (S)-malate in the system. fumarase (EC 4.2.1.2), encoded by KQC40382.1. Included by getModelFromHomology
- (S)-malate + NAD -> carbon dioxide + NADH + pyruvate in the system. malic enzyme (NAD) (EC 1.1.1.38), encoded by KQC42659.1. Included by getModelFromHomology
- (S)-malate + NADP(+) -> carbon dioxide + NADPH + pyruvate in the system. malic enzyme (NADP) (EC 1.1.1.38), encoded by KQC42659.1. Included by getModelFromHomology
- acetate + succinyl-CoA <-> acetyl-CoA + succinate in the system. succinyl-CoA:acetate CoA transferase (EC 3.1.2.1), encoded by KQC45405.1. Included by getModelFromHomology
- acetaldehyde + H2O + NAD -> acetate + 2 H+ + NADH in the system. aldehyde dehydrogenase (acetylaldehyde, NAD) (EC 1.2.1.5), encoded by KQC40567.1 or KQC40810.1 or KQC41919.1 or KQC41920.1 or KQC44387.1. Included by getModelFromHomology
- H2O + indol-3-ylacetaldehyde + NAD -> 2 H+ + indole-3-acetate + NADH in the system. aldehyde dehydrogenase (indole-3-acetaldehyde, NAD) (EC 1.2.1.5), encoded by KQC40567.1 or KQC40810.1 or KQC41919.1 or KQC41920.1 or KQC44387.1. Included by getModelFromHomology
- 4-aminobutanal + H2O + NAD -> gamma-aminobutyrate + 2 H+ + NADH in the system. Aminobutyraldehyde dehydrogenase (EC 1.2.1.5), encoded by KQC40567.1 or KQC40810.1 or KQC41919.1 or KQC41920.1 or KQC44387.1. Included by getModelFromHomology
- L-glycine + NAD + THF -> 5,10-methylenetetrahydrofolate + ammonium + carbon dioxide + NADH in the system. glycine cleavage system (EC 1.4.4.2, 1.8.1.4, 2.1.2.10), encoded by (KQC45714.1 and KQC44949.1 and KQC40606.1) or (KQC44174.1 and KQC41939.1). Included by getModelFromHomology
- H+ + methylglyoxal + NADPH -> (S)-lactaldehyde + NADP(+) in the system. L-lactaldehyde:NADP+ 1-oxidoreductase (EC 1.1.1.-, 1.1.1.21, 1.1.1.265, 1.1.1.283), encoded by KQC41275.1 or KQC42888.1 or KQC43471.1 or KQC43915.1 or KQC44014.1 or KQC44477.1. Included by getModelFromHomology
- acetaldehyde + H2O + NADP(+) -> acetate + 2 H+ + NADPH in the system. aldehyde dehydrogenase (acetaldehyde, NADP) (EC 1.2.1.4, 1.2.1.5), encoded by KQC40567.1 or KQC40810.1 or KQC41919.1 or KQC41920.1 or KQC44387.1. Included by getModelFromHomology
- H2O + indol-3-ylacetaldehyde + NADP(+) -> 2 H+ + indole-3-acetate + NADPH in the system. aldehyde dehydrogenase (indole-3-acetaldehyde, NADP) (EC 1.2.1.4, 1.2.1.5), encoded by KQC40567.1 or KQC40810.1 or KQC41919.1 or KQC41920.1 or KQC44387.1. Included by getModelFromHomology
- 5,10-methenyl-THF + H2O -> 5-formyltetrahydrofolic acid + H+ in the system. tetrahydrofolate aminomethyltransferase (EC 1.4.4.2, 1.8.1.4, 2.1.2.10), encoded by (KQC45714.1 and KQC44949.1 and KQC40606.1) or (KQC44174.1 and KQC41939.1). Included by getModelFromHomology
- (R)-lactate + 2 ferricytochrome c -> 2 ferrocytochrome c + pyruvate in the system. (R)-lactate:ferricytochrome-c 2-oxidoreductase (EC 1.1.2.4, 1.1.99.-), encoded by (KQC44278.1 and KQC41281.1) or (KQC45120.1 and KQC42934.1) or (KQC45124.1 and KQC42934.1) or KQC41281.1 or KQC42934.1 or KQC44249.1 or KQC44278.1 or KQC45124.1. Included by getModelFromHomology
- H+ + L-glycine + lipoamide -> carbon dioxide + S(8)-aminomethyldihydrolipoamide in the system. glycine-cleavage complex (lipoamide) (EC 1.4.4.2, 1.8.1.4, 2.1.2.10), encoded by (KQC45714.1 and KQC44949.1 and KQC40606.1) or (KQC44174.1 and KQC41939.1). Included by getModelFromHomology
- S(8)-aminomethyldihydrolipoamide + THF -> 5,10-methylenetetrahydrofolate + ammonium + dihydrolipoamide in the system. glycine-cleavage system (lipoamide) (EC 1.4.4.2, 1.8.1.4, 2.1.2.10), encoded by (KQC45714.1 and KQC44949.1 and KQC40606.1) or (KQC44174.1 and KQC41939.1). Included by getModelFromHomology
- dihydrolipoamide + NAD -> H+ + lipoamide + NADH in the system. glycine-cleavage complex (lipoamide) (EC 1.2.4.2, 1.4.4.2, 1.8.1.4, 2.1.2.10, 2.3.1.61), encoded by (KQC44174.1 and KQC41939.1) or (KQC44174.1 and KQC43321.1) or (KQC44827.1 and KQC40606.1) or (KQC45714.1 and KQC44949.1 and KQC40606.1). Included by getModelFromHomology
- 2-oxoglutarate + H+ + lipoamide -> carbon dioxide + S(8)-succinyldihydrolipoamide in the system. oxoglutarate dehydrogenase (lipoamide) (EC 1.2.4.2, 1.8.1.4, 2.3.1.61), encoded by (KQC44827.1 and KQC40606.1) or (KQC44174.1 and KQC43321.1). Included by getModelFromHomology
- coenzyme A + S(8)-succinyldihydrolipoamide -> dihydrolipoamide + succinyl-CoA in the system. oxoglutarate dehydrogenase (dihydrolipoamide S-succinyltransferase) (EC 1.2.4.2, 1.8.1.4, 2.3.1.61), encoded by (KQC44827.1 and KQC40606.1) or (KQC44174.1 and KQC43321.1). Included by getModelFromHomology
- H+ + L-glycine + lipoylprotein -> carbon dioxide + S(8)-aminomethyldihydrolipoylprotein in the system. glycine-cleavage complex (lipoylprotein) (EC 1.4.4.2, 1.8.1.4, 2.1.2.10), encoded by (KQC45714.1 and KQC44949.1 and KQC40606.1) or (KQC44174.1 and KQC41939.1). Included by getModelFromHomology
- S(8)-aminomethyldihydrolipoylprotein + THF -> 5,10-methylenetetrahydrofolate + ammonium + dihydrolipoylprotein in the system. glycine-cleavage complex (lipoylprotein) (EC 1.4.4.2, 1.8.1.4, 2.1.2.10), encoded by (KQC45714.1 and KQC44949.1 and KQC40606.1) or (KQC44174.1 and KQC41939.1). Included by getModelFromHomology
- dihydrolipoylprotein + NAD -> H+ + lipoylprotein + NADH in the system. glycine-cleavage complex (lipoylprotein) (EC 1.4.4.2, 1.8.1.4, 2.1.2.10), encoded by (KQC45714.1 and KQC44949.1 and KQC40606.1) or (KQC44174.1 and KQC41939.1). Included by getModelFromHomology
- (R)-S-lactoylglutathione + H2O -> (R)-lactate + glutathione + H+ in the system. hydroxyacylglutathione hydrolase (EC 3.1.2.6), encoded by KQC41102.1 or KQC44716.1. Included by getModelFromHomology
- glutathione + methylglyoxal -> (R)-S-lactoylglutathione in the system. lactoylglutathione lyase (EC 4.4.1.5), encoded by KQC41765.1. Included by getModelFromHomology